AGORA2 Intestinimonas nov ERR171285: Glycerophospholipid metabolism
Organism: Intestinimonas nov ERR171285
136 reactions and 14 genes.
Reactions are grouped by the subsystem they have in other AGORA2 strains.

- 1,2-Dianteisoheptadecanoyl-sn-glycerol + UDPglucose <-> H+ + Monoglucosyl-1,2 dianteisoheptadecanoylglycerol + UDP in the cytoplasm. anteisoheptadecanoyl-UDP-glucosyltransferase (monoglucosyl), encoded by ERR171285.contigs.RAST.CDS.259.
- Monoglucosyl-1,2 dianteisoheptadecanoylglycerol + UDPglucose <-> Diglucosyl-1,2 dianteisoheptadecanoylglycerol + H+ + UDP in the cytoplasm. anteisoheptadecanoyl-UDP-glucosyltransferase (diglucosyl), encoded by ERR171285.contigs.RAST.CDS.259.
- 14-methyl-hexa-decanoyl-ACP + CoA <-> acyl carrier protein + fa12coa,Anteiso-C17:0 CoA Anteisoheptadecanoyl-CoA in the cytoplasm. 14-methyl-hexa-decanoyl-ACP[acyl-carrier-protein] transferase (EC 2.3.1.180), encoded by ERR171285.contigs.RAST.CDS.2385.
- 2-methylbutanoyl-CoA(4-) + acyl carrier protein <-> 2-methylbutanoyl-ACP,2-methylbutyryl-ACP + CoA in the cytoplasm. 2-methylbutanoyl-CoA[acyl-carrier-protein] transferase (EC 2.3.1.180), encoded by ERR171285.contigs.RAST.CDS.2385.
- 12-methyl-tetra-decanoyl-ACP + CoA <-> acyl carrier protein + fa4coa,Anteiso-C15:0 CoA Anteisopentadecanoyl-CoA in the cytoplasm. 12-methyl-tetra-decanoyl-ACP[acyl-carrier-protein] transferase (EC 2.3.1.180), encoded by ERR171285.contigs.RAST.CDS.2385.
- acyl carrier protein + isobutyryl-CoA(4-) <-> 2-methylpropionyl-ACP,isobutyryl-ACP + CoA in the cytoplasm. 2-methylpropionyl-CoA[acyl-carrier-protein] transferase (EC 2.3.1.180), encoded by ERR171285.contigs.RAST.CDS.2385.
- 14-methyl-pentadecanoyl-ACP + CoA <-> acyl carrier protein + fa6coa,Iso-C16:0 CoA Isohexadecanoyl-CoA in the cytoplasm. 14-methyl-pentadecanoyl-ACP[acyl-carrier-protein] transferase (EC 2.3.1.180), encoded by ERR171285.contigs.RAST.CDS.2385.
- 15-methyl-hexa-decanoyl-ACP + CoA <-> acyl carrier protein + fa11coa, Iso-C17:0 CoA Isoheptadecanoyl-CoA in the cytoplasm. 15-methyl-hexa-decanoyl-ACP[acyl-carrier-protein] transferase (EC 2.3.1.180), encoded by ERR171285.contigs.RAST.CDS.2385.
- 13-methyl-tetra-decanoyl-ACP + CoA <-> acyl carrier protein + fa3coa,Iso-C15:0 CoA Isopentadecanoyl-CoA in the cytoplasm. 13-methyl-tetra-decanoyl-ACP[acyl-carrier-protein] transferase (EC 2.3.1.180), encoded by ERR171285.contigs.RAST.CDS.2385.
- 12-methyl-tridecanoyl-ACP + CoA <-> acyl carrier protein + fa1coa,Iso-C14:0 CoA Isotetradecanoyl-CoA in the cytoplasm. 12-methyl-tridecanoyl-ACP[acyl-carrier-protein] transferase (EC 2.3.1.180), encoded by ERR171285.contigs.RAST.CDS.2385.
- acyl carrier protein + Isovaleryl-CoA <-> 3-methylbutanoyl-ACP,isovaleryl-ACP + CoA in the cytoplasm. 3-methylbutanoyl-CoA[acyl-carrier-protein] transferase (EC 2.3.1.180), encoded by ERR171285.contigs.RAST.CDS.2385.
- CoA + Palmitoyl-ACP (n-C16:0ACP) <-> acyl carrier protein + Palmitoyl-CoA (n-C16:0CoA) in the cytoplasm. hexadecanoyl-ACP[acyl-carrier-protein] transferase (EC 2.3.1.180), encoded by ERR171285.contigs.RAST.CDS.2385.
- CoA + Octadecanoyl-ACP (n-C18:0ACP) <-> acyl carrier protein + Stearoyl-CoA (n-C18:0CoA) in the cytoplasm. stearyl-ACP[acyl-carrier-protein] transferase (EC 2.3.1.180), encoded by ERR171285.contigs.RAST.CDS.2385.
- CoA + Myristoyl-ACP (n-C14:0ACP) <-> acyl carrier protein + Tetradecanoyl-CoA (n-C14:0CoA) in the cytoplasm. tetradecanoyl-ACP[acyl-carrier-protein] transferase (EC 2.3.1.180), encoded by ERR171285.contigs.RAST.CDS.2385.
- 1-tetradecanoyl-sn-glycerol 3-phosphate + Tetradecanoyl-CoA (n-C14:0CoA) -> CoA + 1,2-ditetradecanoyl-sn-glycerol 3-phosphate in the cytoplasm. myristoyl-1-acylglycerol-3-phosphate O-acyltransferase (EC 2.3.1.51), encoded by ERR171285.contigs.RAST.CDS.1243.
- CTP + H+ + 1,2-ditetradecanoyl-sn-glycerol 3-phosphate -> CDP-1,2-ditetradecanoylglycerol + Diphosphate in the cytoplasm. CDP-diacylglycerol synthetase (n-C14:0) (EC 2.7.7.41), encoded by ERR171285.contigs.RAST.CDS.1305.
- CDP-1,2-ditetradecanoylglycerol + Glycerol 3-phosphate -> CMP + H+ + Phosphatidylglycerophosphate (ditetradecanoyl, n-C14:0) in the cytoplasm. Phosphatidylglycerol synthase (n-C14:0) (EC 2.7.8.5), encoded by ERR171285.contigs.RAST.CDS.1128.
- 1-octadecanoyl-sn-glycerol 3-phosphate + Stearoyl-CoA (n-C18:0CoA) -> CoA + 1,2-dioctadecanoyl-sn-glycerol 3-phosphate in the cytoplasm. stearoyl-1-acylglycerol-3-phosphate O-acyltransferase (EC 2.3.1.51), encoded by ERR171285.contigs.RAST.CDS.1243.
- CTP + H+ + 1,2-dioctadecanoyl-sn-glycerol 3-phosphate -> CDP-1,2-dioctadecanoylglycerol + Diphosphate in the cytoplasm. CDP-diacylglycerol synthetase (n-C18:0) (EC 2.7.7.41), encoded by ERR171285.contigs.RAST.CDS.1305.
- CDP-1,2-dioctadecanoylglycerol + Glycerol 3-phosphate -> CMP + H+ + Phosphatidylglycerophosphate (dioctadecanoyl, n-C18:0) in the cytoplasm. Phosphatidylglycerol synthase (n-C18:0) (EC 2.7.8.5), encoded by ERR171285.contigs.RAST.CDS.1128.
- H2O + Phosphatidylglycerophosphate (dioctadecanoyl, n-C18:0) -> Phosphatidylglycerol (dioctadecanoyl, n-C18:0) + phosphate in the cytoplasm. phosphatidylglycerol phosphate phosphatase (n-C18:0) (EC 3.1.3.27), no gene assigned.
- 2 Phosphatidylglycerol (dioctadecanoyl, n-C18:0) <-> cardiolipin (tetraoctadecanoyl, n-C18:0) + Glycerol in the cytoplasm. stearoyl-cardiolipin synthase (EC 2.7.8.-), encoded by ERR171285.contigs.RAST.CDS.2681.
- 2 Phosphatidylglycerol (ditetradecanoyl, n-C14:0) <-> cardiolipin (tetratetradecanoyl, n-C14:0) + Glycerol in the cytoplasm. myristoyl-cardiolipin synthase (EC 2.7.8.-), encoded by ERR171285.contigs.RAST.CDS.2681.
- 2 Phosphatidylglycerol (dihexadecanoyl, n-C16:0) <-> cardiolipin (tetrahexadecanoyl, n-C16:0) + Glycerol in the cytoplasm. palmitoyl-cardiolipin synthase (EC 2.7.8.-), encoded by ERR171285.contigs.RAST.CDS.2681.
- 2 Phosphatidylglycerol (12-methyl-tetradecanoyl, anteiso-C15) <-> cardiolipin (12-methyl-tetradecanoyl, anteiso-C15) + Glycerol in the cytoplasm. anteisopentadecanoyl-cardiolipin synthase (EC 2.7.8.-), encoded by ERR171285.contigs.RAST.CDS.2681.
- 2 Phosphatidylglycerol (14-methyl-hexadecanoyl, anteiso-C17) <-> cardiolipin (14-methyl-hexadecanoyl, anteiso-C17) + Glycerol in the cytoplasm. anteisoheptadecanoyl-cardiolipin synthase (EC 2.7.8.-), encoded by ERR171285.contigs.RAST.CDS.2681.
- 2 Phosphatidylglycerol (12-methyltridecanoyl, iso-C14) <-> cardiolipin (12-methyl-tridecanoyl, iso-C14) + Glycerol in the cytoplasm. isotetradecanoyl-cardiolipin synthase (EC 2.7.8.-), encoded by ERR171285.contigs.RAST.CDS.2681.
- 2 Phosphatidylglycerol (13-methyltetradecanoyl, iso-C15) <-> cardiolipin (13-methyl-tetradecanoyl, iso-C15) + Glycerol in the cytoplasm. isopentadecanoyl-cardiolipin synthase (EC 2.7.8.-), encoded by ERR171285.contigs.RAST.CDS.2681.
- 2 Phosphatidylglycerol (14-methylpentadecanoyl, iso-C16) <-> cardiolipin (14-methyl-pentadecanoyl, iso-C16) + Glycerol in the cytoplasm. isohexadecanoyl-cardiolipin synthase (EC 2.7.8.-), encoded by ERR171285.contigs.RAST.CDS.2681.
- 2 Phosphatidylglycerol (15-methyl-hexadecanoyl, iso-C17) <-> cardiolipin (15-methyl-hexadecanoyl, iso-C17) + Glycerol in the cytoplasm. isoheptadecanoyl-cardiolipin synthase (EC 2.7.8.-), encoded by ERR171285.contigs.RAST.CDS.2681.
- ATP + Glycerol -> ADP + Glycerol 3-phosphate + H+ in the cytoplasm. Glycerol Kinase (EC 2.7.1.30), encoded by ERR171285.contigs.RAST.CDS.2377.
- Dodecanoyl-ACP (n-C12:0ACP) + Glycerol 3-phosphate -> 1-acyl-sn-glycerol 3-phosphate(2-) + acyl carrier protein in the cytoplasm. glycerol-3-phosphate acyltransferase (C12:0) (EC 2.3.1.15), encoded by ERR171285.contigs.RAST.CDS.2732 and (ERR171285.contigs.RAST.CDS.1279 or ERR171285.contigs.RAST.CDS.397).
- 1-acyl-sn-glycerol 3-phosphate(2-) + Dodecanoyl-ACP (n-C12:0ACP) -> acyl carrier protein + 1,2-didodecanoyl-sn-glycerol 3-phosphate in the cytoplasm. 1-tetradecanoyl-sn-glycerol 3-phosphate O-acyltransferase (n-C12:0) (EC 2.3.1.51), encoded by ERR171285.contigs.RAST.CDS.1243.
- CTP + H+ + 1,2-didodecanoyl-sn-glycerol 3-phosphate -> CDP-1,2-didodecanoylglycerol + Diphosphate in the cytoplasm. CDP-diacylglycerol synthetase (n-C12:0) (EC 2.7.7.41), encoded by ERR171285.contigs.RAST.CDS.1305.
- CDP-1,2-didodecanoylglycerol + Glycerol 3-phosphate -> CMP + H+ + Phosphatidylglycerophosphate (didodecanoyl, n-C12:0) in the cytoplasm. Phosphatidylglycerol synthase (n-C12:0) (EC 2.7.8.5), encoded by ERR171285.contigs.RAST.CDS.1128.
- 1-acyl-sn-glycerol 3-phosphate(2-) + H2O -> laurate + Glycerol 3-phosphate + H+ in the cytoplasm. Lysophospholipase L1 (2-acylglycerophosphotidate, n-C12:0) (EC 3.1.1.5), encoded by ERR171285.contigs.RAST.CDS.853.
- Glycerol 3-phosphate + Myristoyl-ACP (n-C14:0ACP) -> 1-tetradecanoyl-sn-glycerol 3-phosphate + acyl carrier protein in the cytoplasm. glycerol-3-phosphate acyltransferase (C14:0) (EC 2.3.1.15), encoded by (ERR171285.contigs.RAST.CDS.1279 or ERR171285.contigs.RAST.CDS.397) and ERR171285.contigs.RAST.CDS.2732.
- 1-tetradecanoyl-sn-glycerol 3-phosphate + Myristoyl-ACP (n-C14:0ACP) -> acyl carrier protein + 1,2-ditetradecanoyl-sn-glycerol 3-phosphate in the cytoplasm. 1-tetradecanoyl-sn-glycerol 3-phosphate O-acyltransferase (n-C14:0) (EC 2.3.1.51), encoded by ERR171285.contigs.RAST.CDS.1243.
- 1-tetradecanoyl-sn-glycerol 3-phosphate + H2O -> Glycerol 3-phosphate + H+ + tetradecanoate (n-C14:0) in the cytoplasm. Lysophospholipase L1 (2-acylglycerophosphotidate, n-C14:0) (EC 3.1.1.5), encoded by ERR171285.contigs.RAST.CDS.853.
- Glycerol 3-phosphate + cis-tetradec-7-enoyl-[acyl-carrier protein] (n-C14:1) -> 1-tetradec-7-enoyl-sn-glycerol 3-phosphate + acyl carrier protein in the cytoplasm. glycerol-3-phosphate acyltransferase (C14:1) (EC 2.3.1.15), encoded by (ERR171285.contigs.RAST.CDS.1279 or ERR171285.contigs.RAST.CDS.397) and ERR171285.contigs.RAST.CDS.2732.
- 1-tetradec-7-enoyl-sn-glycerol 3-phosphate + cis-tetradec-7-enoyl-[acyl-carrier protein] (n-C14:1) -> acyl carrier protein + 1,2-ditetradec-7-enoyl-sn-glycerol 3-phosphate in the cytoplasm. 1-tetradec-7-enoyl-sn-glycerol 3-phosphate O-acyltransferase (n-C14:1) (EC 2.3.1.51), encoded by ERR171285.contigs.RAST.CDS.1243.
- CTP + H+ + 1,2-ditetradec-7-enoyl-sn-glycerol 3-phosphate -> CDP-1,2-ditetradec-7-enoylglycerol + Diphosphate in the cytoplasm. CDP-diacylglycerol synthetase (n-C14:1) (EC 2.7.7.41), encoded by ERR171285.contigs.RAST.CDS.1305.
- CDP-1,2-ditetradec-7-enoylglycerol + Glycerol 3-phosphate -> CMP + H+ + Phosphatidylglycerophosphate (ditetradec-7-enoyl, n-C14:1) in the cytoplasm. Phosphatidylglycerol synthase (n-C14:1) (EC 2.7.8.5), encoded by ERR171285.contigs.RAST.CDS.1128.
- 1-tetradec-7-enoyl-sn-glycerol 3-phosphate + H2O -> Glycerol 3-phosphate + H+ + tetradecenoate (n-C14:1) in the cytoplasm. Lysophospholipase L1 (2-acylglycerophosphotidate, n-C14:1) (EC 3.1.1.5), encoded by ERR171285.contigs.RAST.CDS.853.
- Glycerol 3-phosphate + Palmitoyl-ACP (n-C16:0ACP) -> 1-hexadecanoyl-sn-glycerol 3-phosphate + acyl carrier protein in the cytoplasm. glycerol-3-phosphate acyltransferase (C16:0) (EC 2.3.1.15), encoded by (ERR171285.contigs.RAST.CDS.397 or ERR171285.contigs.RAST.CDS.1279) and ERR171285.contigs.RAST.CDS.2732.
- 1-hexadecanoyl-sn-glycerol 3-phosphate + Palmitoyl-CoA (n-C16:0CoA) -> CoA + 1,2-dihexadecanoyl-sn-glycerol 3-phosphate in the cytoplasm. palmitoyl-1-acylglycerol-3-phosphate O-acyltransferase (EC 2.3.1.51), encoded by ERR171285.contigs.RAST.CDS.1243.
- CTP + H+ + 1,2-dihexadecanoyl-sn-glycerol 3-phosphate -> CDP-1,2-dihexadecanoylglycerol + Diphosphate in the cytoplasm. CDP-diacylglycerol synthetase (n-C16:0) (EC 2.7.7.41), encoded by ERR171285.contigs.RAST.CDS.1305.
- CDP-1,2-dihexadecanoylglycerol + Glycerol 3-phosphate -> CMP + H+ + Phosphatidylglycerophosphate (dihexadecanoyl, n-C16:0) in the cytoplasm. Phosphatidylglycerol synthase (n-C16:0) (EC 2.7.8.5), encoded by ERR171285.contigs.RAST.CDS.1128.
- 1-hexadecanoyl-sn-glycerol 3-phosphate + Palmitoyl-ACP (n-C16:0ACP) -> acyl carrier protein + 1,2-dihexadecanoyl-sn-glycerol 3-phosphate in the cytoplasm. 1-hexadecanoyl-sn-glycerol 3-phosphate O-acyltransferase (n-C16:0) (EC 2.3.1.51), encoded by ERR171285.contigs.RAST.CDS.1243.
- 1-hexadecanoyl-sn-glycerol 3-phosphate + H2O -> Glycerol 3-phosphate + H+ + Hexadecanoate (n-C16:0) in the cytoplasm. Lysophospholipase L1 (2-acylglycerophosphotidate, n-C16:0) (EC 3.1.1.5), encoded by ERR171285.contigs.RAST.CDS.853.
- Glycerol 3-phosphate + cis-hexadec-9-enoyl-[acyl-carrier protein] (n-C16:1) -> 1-hexadec-9-enoyl-sn-glycerol 3-phosphate + acyl carrier protein in the cytoplasm. glycerol-3-phosphate acyltransferase (C16:1) (EC 2.3.1.15), encoded by (ERR171285.contigs.RAST.CDS.397 or ERR171285.contigs.RAST.CDS.1279) and ERR171285.contigs.RAST.CDS.2732.
- 1-hexadec-9-enoyl-sn-glycerol 3-phosphate + cis-hexadec-9-enoyl-[acyl-carrier protein] (n-C16:1) -> acyl carrier protein + 1,2-dihexadec-9-enoyl-sn-glycerol 3-phosphate in the cytoplasm. 1-hexadec-7-enoyl-sn-glycerol 3-phosphate O-acyltransferase (n-C16:1) (EC 2.3.1.51), encoded by ERR171285.contigs.RAST.CDS.1243.
- CTP + H+ + 1,2-dihexadec-9-enoyl-sn-glycerol 3-phosphate -> CDP-1,2-dihexadec-9-enoylglycerol + Diphosphate in the cytoplasm. CDP-diacylglycerol synthetase (n-C16:1) (EC 2.7.7.41), encoded by ERR171285.contigs.RAST.CDS.1305.
- CDP-1,2-dihexadec-9-enoylglycerol + Glycerol 3-phosphate -> CMP + H+ + Phosphatidylglycerophosphate (dihexadec-9-enoyl, n-C16:1) in the cytoplasm. Phosphatidylglycerol synthase (n-C16:1) (EC 2.7.8.5), encoded by ERR171285.contigs.RAST.CDS.1128.
- 1-hexadec-9-enoyl-sn-glycerol 3-phosphate + H2O -> Glycerol 3-phosphate + H+ + Hexadecenoate (n-C16:1) in the cytoplasm. Lysophospholipase L1 (2-acylglycerophosphotidate, n-C16:1) (EC 3.1.1.5), encoded by ERR171285.contigs.RAST.CDS.853.
- Glycerol 3-phosphate + Octadecanoyl-ACP (n-C18:0ACP) -> 1-octadecanoyl-sn-glycerol 3-phosphate + acyl carrier protein in the cytoplasm. glycerol-3-phosphate acyltransferase (C18:0) (EC 2.3.1.15), encoded by (ERR171285.contigs.RAST.CDS.397 or ERR171285.contigs.RAST.CDS.1279) and ERR171285.contigs.RAST.CDS.2732.
- 1-octadecanoyl-sn-glycerol 3-phosphate + Octadecanoyl-ACP (n-C18:0ACP) -> acyl carrier protein + 1,2-dioctadecanoyl-sn-glycerol 3-phosphate in the cytoplasm. 1-octadecanoyl-sn-glycerol 3-phosphate O-acyltransferase (n-C18:0) (EC 2.3.1.51), encoded by ERR171285.contigs.RAST.CDS.1243.
- 1-octadecanoyl-sn-glycerol 3-phosphate + H2O -> Glycerol 3-phosphate + H+ + octadecanoate (n-C18:0) in the cytoplasm. Lysophospholipase L1 (2-acylglycerophosphotidate, n-C18:0) (EC 3.1.1.5), encoded by ERR171285.contigs.RAST.CDS.853.
- Glycerol 3-phosphate + cis-octadec-11-enoyl-[acyl-carrier protein] (n-C18:1) -> 1-octadec-11-enoyl-sn-glycerol 3-phosphate + acyl carrier protein in the cytoplasm. glycerol-3-phosphate acyltransferase (C18:1) (EC 2.3.1.15), encoded by ERR171285.contigs.RAST.CDS.2732 and (ERR171285.contigs.RAST.CDS.397 or ERR171285.contigs.RAST.CDS.1279).
- 1-octadec-11-enoyl-sn-glycerol 3-phosphate + cis-octadec-11-enoyl-[acyl-carrier protein] (n-C18:1) -> acyl carrier protein + 1,2-dioctadec-11-enoyl-sn-glycerol 3-phosphate in the cytoplasm. 1-octadec-7-enoyl-sn-glycerol 3-phosphate O-acyltransferase (n-C18:1) (EC 2.3.1.51), encoded by ERR171285.contigs.RAST.CDS.1243.
- CTP + H+ + 1,2-dioctadec-11-enoyl-sn-glycerol 3-phosphate -> CDP-1,2-dioctadec-11-enoylglycerol + Diphosphate in the cytoplasm. CDP-diacylglycerol synthetase (n-C18:1) (EC 2.7.7.41), encoded by ERR171285.contigs.RAST.CDS.1305.
- CDP-1,2-dioctadec-11-enoylglycerol + Glycerol 3-phosphate -> CMP + H+ + Phosphatidylglycerophosphate (dioctadec-11-enoyl, n-C18:1) in the cytoplasm. Phosphatidylglycerol synthase (n-C18:1) (EC 2.7.8.5), encoded by ERR171285.contigs.RAST.CDS.1128.
- 1-octadec-11-enoyl-sn-glycerol 3-phosphate + H2O -> Glycerol 3-phosphate + H+ + octadecenoate (n-C18:1) in the cytoplasm. Lysophospholipase L1 (2-acylglycerophosphotidate, n-C18:1) (EC 3.1.1.5), encoded by ERR171285.contigs.RAST.CDS.853.
- fa4coa,Anteiso-C15:0 CoA Anteisopentadecanoyl-CoA + Glycerol 3-phosphate + H+ -> 1-anteisopentadecanoyl-sn-glycerol 3-phosphate (12-methyl-tetradecanoyl, anteiso-C15) + CoA in the cytoplasm. anteisopentadecanoyl-glycerol-3-phosphate O-acyltransferase (EC 2.3.1.15), encoded by ERR171285.contigs.RAST.CDS.2732 and (ERR171285.contigs.RAST.CDS.397 or ERR171285.contigs.RAST.CDS.1279).
- 1-anteisopentadecanoyl-sn-glycerol 3-phosphate (12-methyl-tetradecanoyl, anteiso-C15) + fa4coa,Anteiso-C15:0 CoA Anteisopentadecanoyl-CoA -> CoA + H+ + 1,2-dianteisopentadecanoyl-sn-glycerol 3-phosphate (12-methyl-tetradecanoyl, anteiso-C15) in the cytoplasm. anteisopentadecanoyl-1-acylglycerol-3-phosphate O-acyltransferase (EC 2.3.1.51), encoded by ERR171285.contigs.RAST.CDS.1243.
- CTP + H+ + 1,2-dianteisopentadecanoyl-sn-glycerol 3-phosphate (12-methyl-tetradecanoyl, anteiso-C15) -> CDP-1,2-dianteisopentadecanoylglycerol (12-methyl-tetradecanoyl, anteiso-C15) + Diphosphate in the cytoplasm. anteisopentadecanoyl-phosphatidate cytidylyltransferase (EC 2.7.7.41), encoded by ERR171285.contigs.RAST.CDS.1305.
- CDP-1,2-dianteisopentadecanoylglycerol (12-methyl-tetradecanoyl, anteiso-C15) + Glycerol 3-phosphate -> CMP + H+ + Phosphatidylglycerophosphate (12-methyl-tetradecanoyl, anteiso-C15) in the cytoplasm. anteisopentadecanoyl-CDPdiacylglycerolsn-glycerol-3-phosphate 3-phosphatidyltransferase (EC 2.7.8.5), encoded by ERR171285.contigs.RAST.CDS.1128.
- fa12coa,Anteiso-C17:0 CoA Anteisoheptadecanoyl-CoA + Glycerol 3-phosphate -> 1-anteisoheptadecanoyl-sn-glycerol 3-phosphate (14-methyl-hexadecanoyl, anteiso-C17) + CoA in the cytoplasm. anteisoheptadecanoyl-glycerol-3-phosphate O-acyltransferase (EC 2.3.1.15), encoded by (ERR171285.contigs.RAST.CDS.397 or ERR171285.contigs.RAST.CDS.1279) and ERR171285.contigs.RAST.CDS.2732.
- 1-anteisoheptadecanoyl-sn-glycerol 3-phosphate (14-methyl-hexadecanoyl, anteiso-C17) + fa12coa,Anteiso-C17:0 CoA Anteisoheptadecanoyl-CoA -> CoA + 1,2-dianteisoheptadecanoyl-sn-glycerol 3-phosphate (14-methyl-hexadecanoyl, anteiso-C17) in the cytoplasm. anteisoheptadecanoyl-1-acylglycerol-3-phosphate O-acyltransferase (EC 2.3.1.51), encoded by ERR171285.contigs.RAST.CDS.1243.
- CTP + H+ + 1,2-dianteisoheptadecanoyl-sn-glycerol 3-phosphate (14-methyl-hexadecanoyl, anteiso-C17) -> CDP-1,2-dianteisoheptadecanoylglycerol (14-methyl-hexadecanoyl, anteiso-C17) + Diphosphate in the cytoplasm. anteisoheptadecanoyl-phosphatidate cytidylyltransferase (EC 2.7.7.41), encoded by ERR171285.contigs.RAST.CDS.1305.
- CDP-1,2-dianteisoheptadecanoylglycerol (14-methyl-hexadecanoyl, anteiso-C17) + Glycerol 3-phosphate -> CMP + H+ + Phosphatidylglycerophosphate (14-methyl-hexadecanoyl, anteiso-C17) in the cytoplasm. anteisoheptadecanoyl-CDPdiacylglycerolsn-glycerol-3-phosphate 3-phosphatidyltransferase (EC 2.7.8.5), encoded by ERR171285.contigs.RAST.CDS.1128.
- H2O + Phosphatidylglycerophosphate (14-methyl-hexadecanoyl, anteiso-C17) -> Phosphatidylglycerol (14-methyl-hexadecanoyl, anteiso-C17) + phosphate in the cytoplasm. anteisoheptadecanoyl-Phosphatidylglycerophosphate phosphohydrolase (EC 3.1.3.27), no gene assigned.
- CDP-1,2-dianteisoheptadecanoylglycerol (14-methyl-hexadecanoyl, anteiso-C17) + L-serine -> CMP + H+ + Phosphatidylserine (14-methyl-hexadecanoyl, anteiso-C17) in the cytoplasm. anteisoheptadecanoyl-CDPdiacylglycerol-serine O-phosphatidyltransferase (EC 2.7.8.8), no gene assigned.
- H+ + Phosphatidylserine (14-methyl-hexadecanoyl, anteiso-C17) -> CO2 + Phosphatidylethanolamine (14-methyl-hexadecanoyl, anteiso-C17) in the cytoplasm. anteisoheptadecanoyl-phosphatidylserine decarboxylase (EC 4.1.1.65), no gene assigned.
- Glycerol 3-phosphate + H+ + fa1coa,Iso-C14:0 CoA Isotetradecanoyl-CoA -> 1-isotetradecanoyl-sn-glycerol 3-phosphate (12-methyl-tridecanoyl, iso-C14) + CoA in the cytoplasm. isotetradecanoyl-glycerol-3-phosphate O-acyltransferase (EC 2.3.1.15), encoded by ERR171285.contigs.RAST.CDS.2732 and (ERR171285.contigs.RAST.CDS.397 or ERR171285.contigs.RAST.CDS.1279).
- 1-isotetradecanoyl-sn-glycerol 3-phosphate (12-methyl-tridecanoyl, iso-C14) + fa1coa,Iso-C14:0 CoA Isotetradecanoyl-CoA -> CoA + H+ + 1,2-diisotetradecanoyl-sn-glycerol 3-phosphate (12-methyl-tridecanoyl, iso-C14) in the cytoplasm. isotetradecanoyl-1-acylglycerol-3-phosphate O-acyltransferase (EC 2.3.1.51), encoded by ERR171285.contigs.RAST.CDS.1243.
- CTP + H+ + 1,2-diisotetradecanoyl-sn-glycerol 3-phosphate (12-methyl-tridecanoyl, iso-C14) -> CDP-1,2-diisotetradecanoylglycerol (12-methyl-tridecanoyl, iso-C14) + Diphosphate in the cytoplasm. isotetradecanoyl-phosphatidate cytidylyltransferase (EC 2.7.7.41), encoded by ERR171285.contigs.RAST.CDS.1305.
- CDP-1,2-diisotetradecanoylglycerol (12-methyl-tridecanoyl, iso-C14) + Glycerol 3-phosphate -> CMP + H+ + Phosphatidylglycerophosphate (12-methyltridecanoyl, iso-C14) in the cytoplasm. isotetradecanoyl-CDPdiacylglycerolsn-glycerol-3-phosphate 3-phosphatidyltransferase (EC 2.7.8.5), encoded by ERR171285.contigs.RAST.CDS.1128.
- Glycerol 3-phosphate + H+ + fa3coa,Iso-C15:0 CoA Isopentadecanoyl-CoA -> 1-isopentadecanoyl-sn-glycerol 3-phosphate (13-methyl-tetradecanoyl, iso-C15) + CoA in the cytoplasm. isopentadecanoyl-glycerol-3-phosphate O-acyltransferase (EC 2.3.1.15), encoded by ERR171285.contigs.RAST.CDS.2732 and (ERR171285.contigs.RAST.CDS.1279 or ERR171285.contigs.RAST.CDS.397).
- 1-isopentadecanoyl-sn-glycerol 3-phosphate (13-methyl-tetradecanoyl, iso-C15) + fa3coa,Iso-C15:0 CoA Isopentadecanoyl-CoA -> CoA + H+ + 1,2-diisopentadecanoyl-sn-glycerol 3-phosphate (13-methyl-tetradecanoyl, iso-C15) in the cytoplasm. isopentadecanoyl-1-acylglycerol-3-phosphate O-acyltransferase (EC 2.3.1.51), encoded by ERR171285.contigs.RAST.CDS.1243.
- CTP + H+ + 1,2-diisopentadecanoyl-sn-glycerol 3-phosphate (13-methyl-tetradecanoyl, iso-C15) -> CDP-1,2-diisopentadecanoylglycerol (13-methyl-tetradecanoyl, iso-C15) + Diphosphate in the cytoplasm. isopentadecanoyl-phosphatidate cytidylyltransferase (EC 2.7.7.41), encoded by ERR171285.contigs.RAST.CDS.1305.
- CDP-1,2-diisopentadecanoylglycerol (13-methyl-tetradecanoyl, iso-C15) + Glycerol 3-phosphate -> CMP + H+ + Phosphatidylglycerophosphate (13-methyltetradecanoyl, iso-C15) in the cytoplasm. isopentadecanoyl-CDPdiacylglycerolsn-glycerol-3-phosphate 3-phosphatidyltransferase (EC 2.7.8.5), encoded by ERR171285.contigs.RAST.CDS.1128.
- Glycerol 3-phosphate + H+ + fa6coa,Iso-C16:0 CoA Isohexadecanoyl-CoA -> 1-isohexadecanoyl-sn-glycerol 3-phosphate (14-methyl-pentadecanoyl, iso-C16) + CoA in the cytoplasm. isohexadecanoyl-glycerol-3-phosphate O-acyltransferase (EC 2.3.1.15), encoded by ERR171285.contigs.RAST.CDS.2732 and (ERR171285.contigs.RAST.CDS.397 or ERR171285.contigs.RAST.CDS.1279).
- 1-isohexadecanoyl-sn-glycerol 3-phosphate (14-methyl-pentadecanoyl, iso-C16) + fa6coa,Iso-C16:0 CoA Isohexadecanoyl-CoA -> CoA + H+ + 1,2-diisohexadecanoyl-sn-glycerol 3-phosphate (14-methyl-pentadecanoyl, iso-C16) in the cytoplasm. isohexadecanoyl-1-acylglycerol-3-phosphate O-acyltransferase (EC 2.3.1.51), encoded by ERR171285.contigs.RAST.CDS.1243.
- CTP + H+ + 1,2-diisohexadecanoyl-sn-glycerol 3-phosphate (14-methyl-pentadecanoyl, iso-C16) -> CDP-1,2-diisohexadecanoylglycerol (14-methyl-pentadecanoyl, iso-C16) + Diphosphate in the cytoplasm. isohexadecanoyl-phosphatidate cytidylyltransferase (EC 2.7.7.41), encoded by ERR171285.contigs.RAST.CDS.1305.
- CDP-1,2-diisohexadecanoylglycerol (14-methyl-pentadecanoyl, iso-C16) + Glycerol 3-phosphate -> CMP + H+ + Phosphatidylglycerophosphate (14-methylpentadecanoyl, iso-C16) in the cytoplasm. isohexadecanoyl-CDPdiacylglycerolsn-glycerol-3-phosphate 3-phosphatidyltransferase (EC 2.7.8.5), encoded by ERR171285.contigs.RAST.CDS.1128.
- Glycerol 3-phosphate + fa11coa, Iso-C17:0 CoA Isoheptadecanoyl-CoA -> 1-isoheptadecanoyl-sn-glycerol 3-phosphate (15-methyl-hexadecanoyl, iso-C17) + CoA in the cytoplasm. isoheptadecanoyl-glycerol-3-phosphate O-acyltransferase (EC 2.3.1.15), encoded by (ERR171285.contigs.RAST.CDS.1279 or ERR171285.contigs.RAST.CDS.397) and ERR171285.contigs.RAST.CDS.2732.
- 1-isoheptadecanoyl-sn-glycerol 3-phosphate (15-methyl-hexadecanoyl, iso-C17) + fa11coa, Iso-C17:0 CoA Isoheptadecanoyl-CoA -> CoA + 1,2-diisoheptadecanoyl-sn-glycerol 3-phosphate (15-methyl-hexadecanoyl, iso-C17) in the cytoplasm. isoheptadecanoyl-1-acylglycerol-3-phosphate O-acyltransferase (EC 2.3.1.51), encoded by ERR171285.contigs.RAST.CDS.1243.
- CTP + H+ + 1,2-diisoheptadecanoyl-sn-glycerol 3-phosphate (15-methyl-hexadecanoyl, iso-C17) -> CDP-1,2-diisoheptadecanoylglycerol (15-methyl-hexadecanoyl, iso-C17) + Diphosphate in the cytoplasm. isoheptadecanoyl-phosphatidate cytidylyltransferase (EC 2.7.7.41), encoded by ERR171285.contigs.RAST.CDS.1305.
- CDP-1,2-diisoheptadecanoylglycerol (15-methyl-hexadecanoyl, iso-C17) + Glycerol 3-phosphate -> CMP + H+ + Phosphatidylglycerophosphate (15-methyl-hexadecanoyl, iso-C17) in the cytoplasm. isoheptadecanoyl-CDPdiacylglycerolsn-glycerol-3-phosphate 3-phosphatidyltransferase (EC 2.7.8.5), encoded by ERR171285.contigs.RAST.CDS.1128.
- H2O + Phosphatidylglycerophosphate (15-methyl-hexadecanoyl, iso-C17) -> Phosphatidylglycerol (15-methyl-hexadecanoyl, iso-C17) + phosphate in the cytoplasm. isoheptadecanoyl-Phosphatidylglycerophosphate phosphohydrolase (EC 3.1.3.27), no gene assigned.
- CDP-1,2-diisoheptadecanoylglycerol (15-methyl-hexadecanoyl, iso-C17) + L-serine -> CMP + H+ + Phosphatidylserine (15-methyl-hexadecanoyl, iso-C17) in the cytoplasm. isoheptadecanoyl-CDPdiacylglycerol-serine O-phosphatidyltransferase (EC 2.7.8.8), no gene assigned.
- H+ + Phosphatidylserine (15-methyl-hexadecanoyl, iso-C17) -> CO2 + Phosphatidylethanolamine (15-methyl-hexadecanoyl, iso-C17) in the cytoplasm. isoheptadecanoyl-phosphatidylserine decarboxylase (EC 4.1.1.65), no gene assigned.
- CTP + Glycerol 3-phosphate + H+ -> CDPglycerol + Diphosphate in the cytoplasm. glycerol-3-phosphate cytidylyltransferase (EC 2.7.7.39), no gene assigned.
- Glycerol 3-phosphate + NAD+ <-> Dihydroxyacetone phosphate + H+ + NADH in the cytoplasm. Glycerol-3-Phosphate Dehydrogenase (NAD) (EC 1.1.1.94), encoded by ERR171285.contigs.RAST.CDS.1278.
- Dihydroxyacetone phosphate + H2O -> glycerone + phosphate in the cytoplasm. Alkaline Phosphatase (EC 3.1.3.1), encoded by ERR171285.contigs.RAST.CDS.1188 or ERR171285.contigs.RAST.CDS.3024.
- Glycerol 3-phosphate + NADP+ -> Dihydroxyacetone phosphate + H+ + NADPH in the cytoplasm. glycerol-3-phosphate dehydrogenase (NADP) (EC 1.1.1.94), encoded by ERR171285.contigs.RAST.CDS.1278.
- CDP-1,2-dioctadecanoylglycerol + L-serine -> CMP + H+ + phosphatidylserine (dioctadecanoyl, n-C18:0) in the cytoplasm. Phosphatidylserine syntase (n-C18:0) (EC 2.7.8.8), no gene assigned.
- H+ + phosphatidylserine (dioctadecanoyl, n-C18:0) -> CO2 + phosphatidylethanolamine (dioctadecanoyl, n-C18:0) in the cytoplasm. Phosphatidylserine decarboxylase (n-C18:0) (EC 4.1.1.65), no gene assigned.
- 1,2-Dianteisopentadecanoyl-sn-glycerol + UDPglucose <-> H+ + Monoglucosyl-1,2 dianteisopentadecanoylglycerol + UDP in the cytoplasm. anteisopentadecanoyl-UDP-glucosyltransferase (monoglucosyl), encoded by ERR171285.contigs.RAST.CDS.259.
- Monoglucosyl-1,2 dianteisopentadecanoylglycerol + UDPglucose <-> Diglucosyl-1,2 dianteisopentadecanoylglycerol + H+ + UDP in the cytoplasm. anteisopentadecanoyl-UDP-glucosyltransferase (diglucosyl), encoded by ERR171285.contigs.RAST.CDS.259.
- 1-Acyl-sn-glycero-3-phosphoethanolamine (n-C12:0) + H2O -> laurate + sn-Glycero-3-phosphoethanolamine + H+ in the cytoplasm. Lysophospholipase L1 (2-acylglycerophosphoethanolamine, n-C12:0) (EC 3.1.1.5), encoded by ERR171285.contigs.RAST.CDS.853.
- 1-Acyl-sn-glycero-3-phosphoethanolamine (n-C14:0) + H2O -> sn-Glycero-3-phosphoethanolamine + H+ + tetradecanoate (n-C14:0) in the cytoplasm. Lysophospholipase L1 (2-acylglycerophosphoethanolamine, n-C14:0) (EC 3.1.1.5), encoded by ERR171285.contigs.RAST.CDS.853.
- 1-Acyl-sn-glycero-3-phosphoethanolamine (n-C14:1) + H2O -> sn-Glycero-3-phosphoethanolamine + H+ + tetradecenoate (n-C14:1) in the cytoplasm. Lysophospholipase L1 (2-acylglycerophosphoethanolamine, n-C14:1) (EC 3.1.1.5), encoded by ERR171285.contigs.RAST.CDS.853.
- 1-Acyl-sn-glycero-3-phosphoethanolamine (n-C16:0) + H2O -> sn-Glycero-3-phosphoethanolamine + H+ + Hexadecanoate (n-C16:0) in the cytoplasm. Lysophospholipase L1 (2-acylglycerophosphoethanolamine, n-C16:0) (EC 3.1.1.5), encoded by ERR171285.contigs.RAST.CDS.853.
- 1-Acyl-sn-glycero-3-phosphoethanolamine (n-C16:1) + H2O -> sn-Glycero-3-phosphoethanolamine + H+ + Hexadecenoate (n-C16:1) in the cytoplasm. Lysophospholipase L1 (2-acylglycerophosphoethanolamine, n-C16:1) (EC 3.1.1.5), encoded by ERR171285.contigs.RAST.CDS.853.
- 1-Acyl-sn-glycero-3-phosphoethanolamine (n-C18:0) + H2O -> sn-Glycero-3-phosphoethanolamine + H+ + octadecanoate (n-C18:0) in the cytoplasm. Lysophospholipase L1 (2-acylglycerophosphoethanolamine, n-C18:0) (EC 3.1.1.5), encoded by ERR171285.contigs.RAST.CDS.853.
- 1-Acyl-sn-glycero-3-phosphoethanolamine (n-C18:1) + H2O -> sn-Glycero-3-phosphoethanolamine + H+ + octadecenoate (n-C18:1) in the cytoplasm. Lysophospholipase L1 (2-acylglycerophosphoethanolamine, n-C18:1) (EC 3.1.1.5), encoded by ERR171285.contigs.RAST.CDS.853.
- 1-Acyl-sn-glycero-3-phosphoglycerol (n-C12:0) + H2O -> laurate + Glycerophosphoglycerol + H+ in the cytoplasm. Lysophospholipase L1 (2-acylglycerophosphoglycerol, n-C12:0) (EC 3.1.1.5), encoded by ERR171285.contigs.RAST.CDS.853.
- 1-Acyl-sn-glycero-3-phosphoglycerol (n-C14:0) + H2O -> Glycerophosphoglycerol + H+ + tetradecanoate (n-C14:0) in the cytoplasm. Lysophospholipase L1 (2-acylglycerophosphoglycerol, n-C14:0) (EC 3.1.1.5), encoded by ERR171285.contigs.RAST.CDS.853.
- 1-Acyl-sn-glycero-3-phosphoglycerol (n-C14:1) + H2O -> Glycerophosphoglycerol + H+ + tetradecenoate (n-C14:1) in the cytoplasm. Lysophospholipase L1 (2-acylglycerophosphoglycerol, n-C14:1) (EC 3.1.1.5), encoded by ERR171285.contigs.RAST.CDS.853.
- 1-Acyl-sn-glycero-3-phosphoglycerol (n-C16:0) + H2O -> Glycerophosphoglycerol + H+ + Hexadecanoate (n-C16:0) in the cytoplasm. Lysophospholipase L1 (2-acylglycerophosphoglycerol, n-C16:0) (EC 3.1.1.5), encoded by ERR171285.contigs.RAST.CDS.853.
- 1-Acyl-sn-glycero-3-phosphoglycerol (n-C16:1) + H2O -> Glycerophosphoglycerol + H+ + Hexadecenoate (n-C16:1) in the cytoplasm. Lysophospholipase L1 (2-acylglycerophosphoglycerol, n-C16:1) (EC 3.1.1.5), encoded by ERR171285.contigs.RAST.CDS.853.
- 1-Acyl-sn-glycero-3-phosphoglycerol (n-C18:0) + H2O -> Glycerophosphoglycerol + H+ + octadecanoate (n-C18:0) in the cytoplasm. Lysophospholipase L1 (2-acylglycerophosphoglycerol, n-C18:0) (EC 3.1.1.5), encoded by ERR171285.contigs.RAST.CDS.853.
- 1-Acyl-sn-glycero-3-phosphoglycerol (n-C18:1) + H2O -> Glycerophosphoglycerol + H+ + octadecenoate (n-C18:1) in the cytoplasm. Lysophospholipase L1 (2-acylglycerophosphoglycerol, n-C18:1) (EC 3.1.1.5), encoded by ERR171285.contigs.RAST.CDS.853.
- 2-dodecanoyl-sn-glycerol 3-phosphate + H2O -> laurate + Glycerol 3-phosphate + 2 H+ in the cytoplasm. Lysophospholipase L2 (2-acylglycerophosphotidate, n-C12:0) (EC 3.1.1.5), encoded by ERR171285.contigs.RAST.CDS.853.
- 2-tetradecanoyl-sn-glycerol 3-phosphate + H2O -> Glycerol 3-phosphate + 2 H+ + tetradecanoate (n-C14:0) in the cytoplasm. Lysophospholipase L2 (2-acylglycerophosphotidate, n-C14:0) (EC 3.1.1.5), encoded by ERR171285.contigs.RAST.CDS.853.
- 2-tetradec-7-enoyl-sn-glycerol 3-phosphate + H2O -> Glycerol 3-phosphate + 2 H+ + tetradecenoate (n-C14:1) in the cytoplasm. Lysophospholipase L2 (2-acylglycerophosphotidate, n-C14:1) (EC 3.1.1.5), encoded by ERR171285.contigs.RAST.CDS.853.
- 2-hexadecanoyl-sn-glycerol 3-phosphate + H2O -> Glycerol 3-phosphate + 2 H+ + Hexadecanoate (n-C16:0) in the cytoplasm. Lysophospholipase L2 (2-acylglycerophosphotidate, n-C16:0) (EC 3.1.1.5), encoded by ERR171285.contigs.RAST.CDS.853.
- 2-hexadec-9-enoyl-sn-glycerol 3-phosphate + H2O -> Glycerol 3-phosphate + 2 H+ + Hexadecenoate (n-C16:1) in the cytoplasm. Lysophospholipase L2 (2-acylglycerophosphotidate, n-C16:1) (EC 3.1.1.5), encoded by ERR171285.contigs.RAST.CDS.853.
- 2-octadecanoyl-sn-glycerol 3-phosphate + H2O -> Glycerol 3-phosphate + 2 H+ + octadecanoate (n-C18:0) in the cytoplasm. Lysophospholipase L2 (2-acylglycerophosphotidate, n-C18:0) (EC 3.1.1.5), encoded by ERR171285.contigs.RAST.CDS.853.
- 2-octadec-11-enoyl-sn-glycerol 3-phosphate + H2O -> Glycerol 3-phosphate + 2 H+ + octadecenoate (n-C18:1) in the cytoplasm. Lysophospholipase L2 (2-acylglycerophosphotidate, n-C18:1) (EC 3.1.1.5), encoded by ERR171285.contigs.RAST.CDS.853.
- 2-Acyl-sn-glycero-3-phosphoethanolamine (n-C12:0) + H2O -> laurate + sn-Glycero-3-phosphoethanolamine + H+ in the cytoplasm. Lysophospholipase L2 (2-acylglycerophosphoethanolamine, n-C12:0) (EC 3.1.1.5), encoded by ERR171285.contigs.RAST.CDS.853.
- 2-Acyl-sn-glycero-3-phosphoethanolamine (n-C14:0) + H2O -> sn-Glycero-3-phosphoethanolamine + H+ + tetradecanoate (n-C14:0) in the cytoplasm. Lysophospholipase L2 (2-acylglycerophosphoethanolamine, n-C14:0) (EC 3.1.1.5), encoded by ERR171285.contigs.RAST.CDS.853.
- 2-Acyl-sn-glycero-3-phosphoethanolamine (n-C14:1) + H2O -> sn-Glycero-3-phosphoethanolamine + H+ + tetradecenoate (n-C14:1) in the cytoplasm. Lysophospholipase L2 (2-acylglycerophosphoethanolamine, n-C14:1) (EC 3.1.1.5), encoded by ERR171285.contigs.RAST.CDS.853.
- 2-Acyl-sn-glycero-3-phosphoethanolamine (n-C16:0) + H2O -> sn-Glycero-3-phosphoethanolamine + H+ + Hexadecanoate (n-C16:0) in the cytoplasm. Lysophospholipase L2 (2-acylglycerophosphoethanolamine, n-C16:0) (EC 3.1.1.5), encoded by ERR171285.contigs.RAST.CDS.853.
- 2-Acyl-sn-glycero-3-phosphoethanolamine (n-C16:1) + H2O -> sn-Glycero-3-phosphoethanolamine + H+ + Hexadecenoate (n-C16:1) in the cytoplasm. Lysophospholipase L2 (2-acylglycerophosphoethanolamine, n-C16:1) (EC 3.1.1.5), encoded by ERR171285.contigs.RAST.CDS.853.
- 2-Acyl-sn-glycero-3-phosphoethanolamine (n-C18:0) + H2O -> sn-Glycero-3-phosphoethanolamine + H+ + octadecanoate (n-C18:0) in the cytoplasm. Lysophospholipase L2 (2-acylglycerophosphoethanolamine, n-C18:0) (EC 3.1.1.5), encoded by ERR171285.contigs.RAST.CDS.853.
- 2-Acyl-sn-glycero-3-phosphoethanolamine (n-C18:1) + H2O -> sn-Glycero-3-phosphoethanolamine + H+ + octadecenoate (n-C18:1) in the cytoplasm. Lysophospholipase L2 (2-acylglycerophosphoethanolamine, n-C18:1) (EC 3.1.1.5), encoded by ERR171285.contigs.RAST.CDS.853.
- 2-Acyl-sn-glycero-3-phosphoglycerol (n-C12:0) + H2O -> laurate + Glycerophosphoglycerol + H+ in the cytoplasm. Lysophospholipase L2 (2-acylglycerophosphoglycerol, n-C12:0) (EC 3.1.1.5), encoded by ERR171285.contigs.RAST.CDS.853.
- 2-Acyl-sn-glycero-3-phosphoglycerol (n-C14:0) + H2O -> Glycerophosphoglycerol + H+ + tetradecanoate (n-C14:0) in the cytoplasm. Lysophospholipase L2 (2-acylglycerophosphoglycerol, n-C14:0) (EC 3.1.1.5), encoded by ERR171285.contigs.RAST.CDS.853.
- 2-Acyl-sn-glycero-3-phosphoglycerol (n-C14:1) + H2O -> Glycerophosphoglycerol + H+ + tetradecenoate (n-C14:1) in the cytoplasm. Lysophospholipase L2 (2-acylglycerophosphoglycerol, n-C14:1) (EC 3.1.1.5), encoded by ERR171285.contigs.RAST.CDS.853.
- 2-Acyl-sn-glycero-3-phosphoglycerol (n-C16:0) + H2O -> Glycerophosphoglycerol + H+ + Hexadecanoate (n-C16:0) in the cytoplasm. Lysophospholipase L2 (2-acylglycerophosphoglycerol, n-C16:0) (EC 3.1.1.5), encoded by ERR171285.contigs.RAST.CDS.853.
- 2-Acyl-sn-glycero-3-phosphoglycerol (n-C16:1) + H2O -> Glycerophosphoglycerol + H+ + Hexadecenoate (n-C16:1) in the cytoplasm. Lysophospholipase L2 (2-acylglycerophosphoglycerol, n-C16:1) (EC 3.1.1.5), encoded by ERR171285.contigs.RAST.CDS.853.
- 2-Acyl-sn-glycero-3-phosphoglycerol (n-C18:0) + H2O -> Glycerophosphoglycerol + H+ + octadecanoate (n-C18:0) in the cytoplasm. Lysophospholipase L2 (2-acylglycerophosphoglycerol, n-C18:0) (EC 3.1.1.5), encoded by ERR171285.contigs.RAST.CDS.853.
- 2-Acyl-sn-glycero-3-phosphoglycerol (n-C18:1) + H2O -> Glycerophosphoglycerol + H+ + octadecenoate (n-C18:1) in the cytoplasm. Lysophospholipase L2 (2-acylglycerophosphoglycerol, n-C18:1) (EC 3.1.1.5), encoded by ERR171285.contigs.RAST.CDS.853.